Pentose phosphate pathway in an organism that the file does not name
Subsystem of ecMouseGEM_batch (ecModels, model), a genome-scale metabolic model of an organism that the file does not name. It holds 104 reactions and 29 genes.

1. (arm)
   ATP + deoxyribose -> pmet_MA-R08074  (cytosol)
   Genes: Babam2 or Rbks

2. (No1)
   2.8345e-05 prot_Q8K3W0 + pmet_MA-R08074 -> 2-deoxy-D-ribose-5-phosphate + ADP + H+  (cytosol)
   Genes: Babam2

3. (No1)
   2-deoxy-D-ribose-5-phosphate + 4.6529e-06 prot_Q91YP3 -> acetaldehyde + GAP  (cytosol)
   Genes: Dera

4. (reversible) (No1)
   acetaldehyde + GAP + 4.6529e-06 prot_Q91YP3 -> 2-deoxy-D-ribose-5-phosphate  (cytosol)
   Genes: Dera

5. (reversible) (No1)
   2-deoxy-D-ribose-5-phosphate + 1.1871e-05 prot_Q9D0F9 -> 2-deoxy-D-ribose-1-phosphate  (cytosol)
   Genes: Pgm2

6. (No1)
   2-deoxy-D-ribose-1-phosphate + 1.1871e-05 prot_Q9D0F9 -> 2-deoxy-D-ribose-5-phosphate  (cytosol)
   Genes: Pgm2

7. (No1)
   GAP + sedoheptulose-7-phosphate + 3.5476e-09 prot_Q93092 -> erythrose-4-phosphate + fructose-6-phosphate  (cytosol)
   Genes: Taldo1

8. (arm)
   D-xylulose-5-phosphate + erythrose-4-phosphate -> pmet_MA-R04404  (cytosol)
   Genes: Tkt or Tktl1 or Tktl2

9. (No1)
   pmet_MA-R04404 + 3.5476e-09 prot_P40142 -> fructose-6-phosphate + GAP  (cytosol)
   Genes: Tkt

10. (reversible) (arm)
   fructose-6-phosphate + GAP -> pmet_MA-R04404_REV  (cytosol)
   Genes: Tkt or Tktl1 or Tktl2

11. (reversible) (No1)
   3.5476e-09 prot_P40142 + pmet_MA-R04404_REV -> D-xylulose-5-phosphate + erythrose-4-phosphate  (cytosol)
   Genes: Tkt

12. (No1)
   D-xylulose-5-phosphate + 1.6835e-08 prot_Q8VEE0 -> ribulose-5-phosphate  (cytosol)
   Genes: Rpe

13. Ribulose 5-Phosphate 3-Epimerase (No1)
   2 ribulose-5-phosphate + 1.6835e-08 prot_Q8VEE0 -> 2 D-xylulose-5-phosphate  (cytosol)
   Genes: Rpe

14. (arm)
   D-xylulose-5-phosphate + ribose-5-phosphate -> pmet_MA-R04501  (cytosol)
   Genes: Tkt or Tktl1 or Tktl2

15. (No1)
   3.5476e-09 prot_P40142 + pmet_MA-R04501 -> GAP + sedoheptulose-7-phosphate  (cytosol)
   Genes: Tkt

16. (reversible) (arm)
   GAP + sedoheptulose-7-phosphate -> pmet_MA-R04501_REV  (cytosol)
   Genes: Tkt or Tktl1 or Tktl2

17. (reversible) (No1)
   3.5476e-09 prot_P40142 + pmet_MA-R04501_REV -> D-xylulose-5-phosphate + ribose-5-phosphate  (cytosol)
   Genes: Tkt

18. Ribulose 5-Phosphate 3-Epimerase (reversible) (No1)
   2 D-xylulose-5-phosphate + 1.6835e-08 prot_Q8VEE0 -> 2 ribulose-5-phosphate  (cytosol)
   Genes: Rpe

19. (reversible) (No1)
   ribulose-5-phosphate + 3.2039e-08 prot_P47968 -> ribose-5-phosphate  (cytosol)
   Genes: Rpia

20. (arm)
   ATP + ribose-5-phosphate -> pmet_MA-R04052  (cytosol)
   Genes: Prps1 or Prps1l1 or Prps2

21. (No1)
   pmet_MA-R04052 + 0.0040258 prot_Q9D7G0 -> AMP + H+ + PRPP  (cytosol)
   Genes: Prps1

22. (No2)
   pmet_MA-R04052 + 0.0040258 prot_Q9CS42 -> AMP + H+ + PRPP  (cytosol)
   Genes: Prps2

23. (arm)
   ADP + H+ + ribose-5-phosphate -> pmet_MA-R04350  (cytosol)
   Genes: Babam2 or Rbks

24. (No1)
   pmet_MA-R04350 + 2.6709e-05 prot_Q8K3W0 -> ATP + ribose  (cytosol)
   Genes: Babam2

25. (arm)
   H+ + NADH + ribose -> pmet_MA-R04841  (cytosol)
   Genes: Aldh1a3 or Aldh3a1 or Aldh3b1 or Aldh3b2

26. (No1)
   5.787e-05 prot_Q9JHW9 + pmet_MA-R04841 -> NAD+ + ribitol  (cytosol)
   Genes: Aldh1a3

27. (reversible) (arm)
   NAD+ + ribitol -> pmet_MA-R04841_REV  (cytosol)
   Genes: Aldh1a3 or Aldh3a1 or Aldh3b1 or Aldh3b2

28. (reversible) (No1)
   8.4175e-05 prot_Q9JHW9 + pmet_MA-R04841_REV -> H+ + NADH + ribose  (cytosol)
   Genes: Aldh1a3

29. (reversible) (arm)
   ATP + ribose -> pmet_MA-R04350_REV  (cytosol)
   Genes: Babam2 or Rbks

30. (reversible) (No1)
   2.8345e-05 prot_Q8K3W0 + pmet_MA-R04350_REV -> ADP + H+ + ribose-5-phosphate  (cytosol)
   Genes: Babam2

31. (No1)
   ribose-5-phosphate + 3.2039e-08 prot_P47968 -> ribulose-5-phosphate  (cytosol)
   Genes: Rpia

32. (reversible) (No1)
   ribulose-5-phosphate + 1.6835e-08 prot_Q8VEE0 -> D-xylulose-5-phosphate  (cytosol)
   Genes: Rpe

33. (reversible) (No1)
   ribose-5-phosphate + 1.1871e-05 prot_Q9D0F9 -> ribose-1-phosphate  (cytosol)
   Genes: Pgm1

34. (No1)
   ribose-1-phosphate + 1.1871e-05 prot_Q9D0F9 -> ribose-5-phosphate  (cytosol)
   Genes: Pgm1

35. (reversible) (No2)
   2.8345e-05 prot_Q8R1Q9 + pmet_MA-R04350_REV -> ADP + H+ + ribose-5-phosphate  (cytosol)
   Genes: Rbks

36. (reversible) (No2)
   1.4775e-05 prot_P47739 + pmet_MA-R04841_REV -> H+ + NADH + ribose  (cytosol)
   Genes: Aldh3a1

37. (reversible) (No3)
   1.4775e-05 prot_Q80VQ0 + pmet_MA-R04841_REV -> H+ + NADH + ribose  (cytosol)
   Genes: Aldh3b1

38. (reversible) (No4)
   7.9365e-05 prot_E9Q3E1 + pmet_MA-R04841_REV -> H+ + NADH + ribose  (cytosol)
   Genes: Aldh3b2

39. (No2)
   7.9139e-06 prot_P47739 + pmet_MA-R04841 -> NAD+ + ribitol  (cytosol)
   Genes: Aldh3a1

40. (No3)
   7.9139e-06 prot_Q80VQ0 + pmet_MA-R04841 -> NAD+ + ribitol  (cytosol)
   Genes: Aldh3b1

41. (No4)
   4.1152e-06 prot_E9Q3E1 + pmet_MA-R04841 -> NAD+ + ribitol  (cytosol)
   Genes: Aldh3b2

42. (No2)
   2.6709e-05 prot_Q8R1Q9 + pmet_MA-R04350 -> ATP + ribose  (cytosol)
   Genes: Rbks

43. (reversible) (No2)
   3.5476e-09 prot_Q99MX0 + pmet_MA-R04501_REV -> D-xylulose-5-phosphate + ribose-5-phosphate  (cytosol)
   Genes: Tktl1

44. (reversible) (No3)
   3.5476e-09 prot_Q9D4D4 + pmet_MA-R04501_REV -> D-xylulose-5-phosphate + ribose-5-phosphate  (cytosol)
   Genes: Tktl2

45. (reversible) (arm)
   ATP + sedoheptulose-7-phosphate -> pmet_MA-R04567_REV  (cytosol)
   Genes: Pfkl or Pfkm or Pfkp

46. (reversible) (No1)
   7.7809e-07 prot_P12382 + pmet_MA-R04567_REV -> ADP + H+ + sedoheptulose-1,7-bisphosphate  (cytosol)
   Genes: Pfkl

47. (arm)
   ADP + H+ + sedoheptulose-1,7-bisphosphate -> pmet_MA-R04567  (cytosol)
   Genes: Pfkl or Pfkm or Pfkp

48. (No1)
   7.7809e-07 prot_P12382 + pmet_MA-R04567 -> ATP + sedoheptulose-7-phosphate  (cytosol)
   Genes: Pfkl

49. (reversible) (arm)
   sedoheptulose-7-phosphate + UTP -> pmet_MA-R04568_REV  (cytosol)
   Genes: Pfkl or Pfkm or Pfkp

50. (reversible) (No1)
   7.7809e-07 prot_P12382 + pmet_MA-R04568_REV -> H+ + sedoheptulose-1,7-bisphosphate + UDP  (cytosol)
   Genes: Pfkl

51. (arm)
   H+ + sedoheptulose-1,7-bisphosphate + UDP -> pmet_MA-R04568  (cytosol)
   Genes: Pfkl or Pfkm or Pfkp

52. (No1)
   7.7809e-07 prot_P12382 + pmet_MA-R04568 -> sedoheptulose-7-phosphate + UTP  (cytosol)
   Genes: Pfkl

53. (reversible) (No1)
   ADP + H+ + sedoheptulose-7-phosphate + 2.4155e-06 prot_Q9D5J6 -> ATP + sedoheptulose  (cytosol)
   Genes: Shpk

54. (No1)
   ATP + sedoheptulose + 2.4155e-06 prot_Q9D5J6 -> ADP + H+ + sedoheptulose-7-phosphate  (cytosol)
   Genes: Shpk

55. (No1)
   ATP + sedoheptulose + 2.5025e-05 prot_P97328 -> ADP + H+ + sedoheptulose-1-phosphate  (cytosol)
   Genes: Khk

56. (reversible) (No1)
   ADP + H+ + sedoheptulose-1-phosphate + 2.5025e-05 prot_P97328 -> ATP + sedoheptulose  (cytosol)
   Genes: Khk

57. (No2)
   7.7809e-07 prot_P47857 + pmet_MA-R04568 -> sedoheptulose-7-phosphate + UTP  (cytosol)
   Genes: Pfkm

58. (No3)
   7.7809e-07 prot_Q9WUA3 + pmet_MA-R04568 -> sedoheptulose-7-phosphate + UTP  (cytosol)
   Genes: Pfkp

59. (reversible) (No2)
   7.7809e-07 prot_P47857 + pmet_MA-R04568_REV -> H+ + sedoheptulose-1,7-bisphosphate + UDP  (cytosol)
   Genes: Pfkm

60. (reversible) (No3)
   7.7809e-07 prot_Q9WUA3 + pmet_MA-R04568_REV -> H+ + sedoheptulose-1,7-bisphosphate + UDP  (cytosol)
   Genes: Pfkp

61. (No2)
   7.7809e-07 prot_P47857 + pmet_MA-R04567 -> ATP + sedoheptulose-7-phosphate  (cytosol)
   Genes: Pfkm

62. (No3)
   7.7809e-07 prot_Q9WUA3 + pmet_MA-R04567 -> ATP + sedoheptulose-7-phosphate  (cytosol)
   Genes: Pfkp

63. (reversible) (No2)
   7.7809e-07 prot_P47857 + pmet_MA-R04567_REV -> ADP + H+ + sedoheptulose-1,7-bisphosphate  (cytosol)
   Genes: Pfkm

64. (reversible) (No3)
   7.7809e-07 prot_Q9WUA3 + pmet_MA-R04567_REV -> ADP + H+ + sedoheptulose-1,7-bisphosphate  (cytosol)
   Genes: Pfkp

65. (No2)
   3.5476e-09 prot_Q99MX0 + pmet_MA-R04501 -> GAP + sedoheptulose-7-phosphate  (cytosol)
   Genes: Tktl1

66. (No3)
   3.5476e-09 prot_Q9D4D4 + pmet_MA-R04501 -> GAP + sedoheptulose-7-phosphate  (cytosol)
   Genes: Tktl2

67. (reversible) (No1)
   erythrose-4-phosphate + fructose-6-phosphate + 3.5476e-09 prot_Q93092 -> GAP + sedoheptulose-7-phosphate  (cytosol)
   Genes: Taldo1

68. (reversible) (No2)
   3.5476e-09 prot_Q99MX0 + pmet_MA-R04404_REV -> D-xylulose-5-phosphate + erythrose-4-phosphate  (cytosol)
   Genes: Tktl1

69. (reversible) (No3)
   3.5476e-09 prot_Q9D4D4 + pmet_MA-R04404_REV -> D-xylulose-5-phosphate + erythrose-4-phosphate  (cytosol)
   Genes: Tktl2

70. (No2)
   pmet_MA-R04404 + 3.5476e-09 prot_Q99MX0 -> fructose-6-phosphate + GAP  (cytosol)
   Genes: Tktl1

71. (No3)
   pmet_MA-R04404 + 3.5476e-09 prot_Q9D4D4 -> fructose-6-phosphate + GAP  (cytosol)
   Genes: Tktl2

72. (No2)
   2.8345e-05 prot_Q8R1Q9 + pmet_MA-R08074 -> 2-deoxy-D-ribose-5-phosphate + ADP + H+  (cytosol)
   Genes: Rbks

73. L-Arabinitol 4-Dehydrogenase, EC 3.1.1.4
   NAD+ + D-Arabitol -> H+ + L-xylulose + NADH  (cytosol)

74. L-Arabinitol 4-Dehydrogenase (reversible), EC 3.1.1.4
   H+ + L-xylulose + NADH -> NAD+ + D-Arabitol  (cytosol)

75. Hydrolysis of Glycylphenylalanine
   H2O + Glycyl-Phenylalanine -> glycine + phenylalanine  (cytosol)

76. Hydrolysis of Glycylphenylalanine (reversible)
   glycine + phenylalanine -> H2O + Glycyl-Phenylalanine  (cytosol)

77. (No1)
   glucose-6-phosphate [endoplasmic reticulum] + NADP+ [endoplasmic reticulum] + 1.1067e-06 prot_Q00612 [cytosol] -> glucono-1,5-lactone-6-phosphate [endoplasmic reticulum] + H+ [endoplasmic reticulum] + NADPH [endoplasmic reticulum]
   Genes: G6pdx

78. (arm)
   glucono-1,5-lactone-6-phosphate + H2O -> pmet_MA-R04623  (endoplasmic reticulum)
   Genes: H6pd or Pgls

79. (No1)
   pmet_MA-R04623 [endoplasmic reticulum] + 6.0518e-06 prot_Q8CFX1 [cytosol] -> 6-phospho-D-gluconate [endoplasmic reticulum] + H+ [endoplasmic reticulum]
   Genes: H6pd

80. (No1)
   6-phospho-D-gluconate [endoplasmic reticulum] + NADP+ [endoplasmic reticulum] + 3.8052e-06 prot_Q9DCD0 [cytosol] -> CO2 [endoplasmic reticulum] + NADPH [endoplasmic reticulum] + ribulose-5-phosphate [endoplasmic reticulum]
   Genes: Pgd

81. (reversible) (No1)
   ribulose-5-phosphate [endoplasmic reticulum] + 3.2039e-08 prot_P47968 [cytosol] -> ribose-5-phosphate [endoplasmic reticulum]
   Genes: Rpia

82. (No1)
   ribose-5-phosphate [endoplasmic reticulum] + 3.2039e-08 prot_P47968 [cytosol] -> ribulose-5-phosphate [endoplasmic reticulum]
   Genes: Rpia

83. (No2)
   pmet_MA-R04623 [endoplasmic reticulum] + 1.1906e-07 prot_Q9CQ60 [cytosol] -> 6-phospho-D-gluconate [endoplasmic reticulum] + H+ [endoplasmic reticulum]
   Genes: Pgls

84. (arm)
   glucono-1,5-lactone-6-phosphate + H+ + NADH -> pmet_MA-R08653  (endoplasmic reticulum)
   Genes: H6pd or Pgls

85. (No1)
   6.0518e-06 prot_Q8CFX1 [cytosol] + pmet_MA-R08653 [endoplasmic reticulum] -> glucose-6-phosphate [endoplasmic reticulum] + NAD+ [endoplasmic reticulum]
   Genes: H6pd

86. (reversible) (arm)
   glucose-6-phosphate + NAD+ -> pmet_MA-R08653_REV  (endoplasmic reticulum)
   Genes: H6pd or Pgls

87. (reversible) (No1)
   6.0518e-06 prot_Q8CFX1 [cytosol] + pmet_MA-R08653_REV [endoplasmic reticulum] -> glucono-1,5-lactone-6-phosphate [endoplasmic reticulum] + H+ [endoplasmic reticulum] + NADH [endoplasmic reticulum]
   Genes: H6pd

88. (reversible) (No2)
   1.1906e-07 prot_Q9CQ60 [cytosol] + pmet_MA-R08653_REV [endoplasmic reticulum] -> glucono-1,5-lactone-6-phosphate [endoplasmic reticulum] + H+ [endoplasmic reticulum] + NADH [endoplasmic reticulum]
   Genes: Pgls

89. (No2)
   1.1906e-07 prot_Q9CQ60 [cytosol] + pmet_MA-R08653 [endoplasmic reticulum] -> glucose-6-phosphate [endoplasmic reticulum] + NAD+ [endoplasmic reticulum]
   Genes: Pgls

90. (No1)
   glucono-1,5-lactone-6-phosphate + H+ + NADPH + 4.8648e-07 prot_Q00612 -> glucose-6-phosphate + NADP+  (cytosol)
   Genes: G6pdx

91. Glucose 6-Phosphate Dehydrogenase (No1)
   3 glucose-6-phosphate + 3 NADP+ + 3.3201e-06 prot_Q00612 -> 3 glucono-1,5-lactone-6-phosphate + 3 H+ + 3 NADPH  (cytosol)
   Genes: G6pdx

92. (arm)
   glucono-1,5-lactone-6-phosphate + H2O -> pmet_MA-R04625  (cytosol)
   Genes: H6pd or Pgls

93. (No1)
   6.0518e-06 prot_Q8CFX1 + pmet_MA-R04625 -> 6-phospho-D-gluconate + H+  (cytosol)
   Genes: H6pd

94. (No1)
   6-phospho-D-gluconate + NADP+ + 3.8052e-06 prot_Q9DCD0 -> CO2 + NADPH + ribulose-5-phosphate  (cytosol)
   Genes: Pgd

95. (arm)
   6-phospho-D-gluconate + ADP + H+ -> pmet_MA-R04476  (cytosol)
   Genes: Sat1 or Sat2

96. (No1)
   pmet_MA-R04476 + 3.1928e-05 prot_P48026 -> ATP + D-gluconic acid  (cytosol)
   Genes: Sat1

97. (reversible) (arm)
   ATP + D-gluconic acid -> pmet_MA-R04476_REV  (cytosol)
   Genes: Sat1 or Sat2

98. (reversible) (No1)
   3.1928e-05 prot_P48026 + pmet_MA-R04476_REV -> 6-phospho-D-gluconate + ADP + H+  (cytosol)
   Genes: Sat1

99. Phosphogluconate Dehydrogenase (No1)
   3 6-phospho-D-gluconate + 3 NADP+ + 1.1416e-05 prot_Q9DCD0 -> 3 CO2 + 3 NADPH + 3 ribulose-5-phosphate  (cytosol)
   Genes: Pgd

100. (reversible) (No2)
   3.1928e-05 prot_Q6P8J2 + pmet_MA-R04476_REV -> 6-phospho-D-gluconate + ADP + H+  (cytosol)
   Genes: Sat2

101. (No2)
   pmet_MA-R04476 + 3.1928e-05 prot_Q6P8J2 -> ATP + D-gluconic acid  (cytosol)
   Genes: Sat2

102. (No2)
   1.1906e-07 prot_Q9CQ60 + pmet_MA-R04625 -> 6-phospho-D-gluconate + H+  (cytosol)
   Genes: Pgls

103. 6-Phosphogluconolactonase (No1)
   3 glucono-1,5-lactone-6-phosphate + 3 H2O + 1.1906e-07 prot_Q9CQ60 -> 3 6-phospho-D-gluconate + 3 H+  (cytosol)
   Genes: Pgls

104. (reversible) (No1)
   glucose-6-phosphate + NADP+ + 1.1067e-06 prot_Q00612 -> glucono-1,5-lactone-6-phosphate + H+ + NADPH  (cytosol)
   Genes: G6pdx